One subsystem of Male whole body metabolic reconstruction, Harvey. (Digital-Metabolic-Twin-Centre/gpuGEM), a genome-scale metabolic model of Homo sapiens: 47122 reactions and 439 genes (part 126 of 230).
The model file names no subsystems; reactions are grouped by the subsystem or pathway that their identifiers have in BiGG, VMH, KEGG or MetaCyc, so a group may be only a fragment of its pathway.

reaction | equation | compartment | EC | gene rule | PMID
Pthyroidgland_ATPasel | Pthyroidgland_h2o [cytosol] + Pthyroidgland_atp [cytosol] → Pthyroidgland_adp [cytosol] + Pthyroidgland_pi [cytosol] + Pthyroidgland_h [compartment l] | several | - | ((ATP6V0A4 and ATP6V0B and ATP6V0C and ATP6V0E1 and ATP6V0D2) or (ATP6V0A4 and ATP6V0B and ATP6V0C and ATP6V0E1 and ATP6V0D1) or (ATP6V0B and ATP6V0C and ATP6V0E1 and ATP6V0A1 and ATP6V0D2) or (ATP6V0B and ATP6V0C and ATP6V0E1 and ATP6V0A1 and ATP6V0D1) or (ATP6V0B and ATP6V0C and ATP6V0E1 and ATP6V0A4 and ATP6V0D2) or (ATP6V0B and ATP6V0C and ATP6V0E1 and TCIRG1 and ATP6V0D1) or (ATP6V0B and ATP6V0C and ATP6V0E1 and ATP6V0D2 and ATP6V0A4) or (ATP6V0B and ATP6V0C and ATP6V0E1 and ATP6V0D1 and ATP6V0A2) or (ATP6V0B and ATP6V0C and ATP6V0E1 and TCIRG1 and ATP6V0D2) or (ATP6V0B and ATP6V0C and ATP6V0E1 and ATP6V0A4 and ATP6V0D1) or (ATP6V0B and ATP6V0C and ATP6V0E1 and ATP6V0D2 and ATP6V0A2) or (ATP6V0B and ATP6V0C and ATP6V0E1 and ATP6V0D1 and ATP6V0A4) or (ATP6V0B and ATP6V0C and ATP6V0E1 and TCIRG1 and ATP6V0D2) or (ATP6V0B and ATP6V0C and ATP6V0E1 and TCIRG1 and ATP6V0D1)) and ((ATP6V1D and ATP6V1F and ATP6V1E1 and ATP6V1C2 and ATP6V1A and ATP6V1H and ATP6V1G1 and ATP6V1B2) or (ATP6V1D and ATP6V1F and ATP6V1G3 and ATP6V1C2 and ATP6V1B1 and ATP6V1E2 and ATP6V1H and ATP6V1A) or (ATP6V1D and ATP6V1H and ATP6V1F and ATP6V1G2 and ATP6V1E2 and ATP6V1A and ATP6V1B2 and ATP6V1C1) or (ATP6V1D and ATP6V1F and ATP6V1C2 and ATP6V1G2 and ATP6V1A and ATP6V1E2 and ATP6V1H and ATP6V1B2) or (ATP6V1D and ATP6V1F and ATP6V1G2 and ATP6V1H and ATP6V1E1 and ATP6V1C1 and ATP6V1A and ATP6V1B2) or (ATP6V1D and ATP6V1H and ATP6V1F and ATP6V1G2 and ATP6V1E1 and ATP6V1A and ATP6V1C1 and ATP6V1B2) or (ATP6V1D and ATP6V1H and ATP6V1F and ATP6V1G3 and ATP6V1E1 and ATP6V1B1 and ATP6V1A and ATP6V1C1) or (ATP6V1D and ATP6V1F and ATP6V1C2 and ATP6V1E2 and ATP6V1G3 and ATP6V1H and ATP6V1A and ATP6V1B2) or (ATP6V1D and ATP6V1F and ATP6V1G3 and ATP6V1E1 and ATP6V1B1 and ATP6V1A and ATP6V1H and ATP6V1C1) or (ATP6V1D and ATP6V1F and ATP6V1H and ATP6V1E1 and ATP6V1C2 and ATP6V1G2 and ATP6V1B1 and ATP6V1A) or (ATP6V1D and ATP6V1F and ATP6V1G2 and ATP6V1C1 and ATP6V1A and ATP6V1E2 and ATP6V1H and ATP6V1B2) or (ATP6V1D and ATP6V1H and ATP6V1F and ATP6V1A and ATP6V1E2 and ATP6V1G1 and ATP6V1C1 and ATP6V1B2) or (ATP6V1D and ATP6V1H and ATP6V1F and ATP6V1G2 and ATP6V1C2 and ATP6V1B1 and ATP6V1E2 and ATP6V1A) or (ATP6V1D and ATP6V1F and ATP6V1G2 and ATP6V1B1 and ATP6V1E1 and ATP6V1C1 and ATP6V1A and ATP6V1H) or (ATP6V1D and ATP6V1F and ATP6V1E2 and ATP6V1G3 and ATP6V1H and ATP6V1A and ATP6V1B2 and ATP6V1C1) or (ATP6V1D and ATP6V1H and ATP6V1F and ATP6V1G2 and ATP6V1E2 and ATP6V1C1 and ATP6V1A and ATP6V1B2) or (ATP6V1D and ATP6V1F and ATP6V1H and ATP6V1E1 and ATP6V1B1 and ATP6V1A and ATP6V1G3 and ATP6V1C1) or (ATP6V1D and ATP6V1H and ATP6V1F and ATP6V1G2 and ATP6V1E1 and ATP6V1C1 and ATP6V1B1 and ATP6V1A) or (ATP6V1D and ATP6V1F and ATP6V1E1 and ATP6V1A and ATP6V1H and ATP6V1G3 and ATP6V1C1 and ATP6V1B2) or (ATP6V1D and ATP6V1H and ATP6V1F and ATP6V1G2 and ATP6V1B1 and ATP6V1E2 and ATP6V1C1 and ATP6V1A) or (ATP6V1D and ATP6V1F and ATP6V1G2 and ATP6V1E2 and ATP6V1H and ATP6V1A and ATP6V1B2 and ATP6V1C1) or (ATP6V1D and ATP6V1H and ATP6V1F and ATP6V1B1 and ATP6V1A and ATP6V1E2 and ATP6V1G1 and ATP6V1C1) or (ATP6V1D and ATP6V1H and ATP6V1F and ATP6V1G2 and ATP6V1B1 and ATP6V1E2 and ATP6V1C1 and ATP6V1A) or (ATP6V1D and ATP6V1F and ATP6V1G3 and ATP6V1C2 and ATP6V1B1 and ATP6V1A and ATP6V1E2 and ATP6V1H) or (ATP6V1D and ATP6V1F and ATP6V1C2 and ATP6V1B1 and ATP6V1E2 and ATP6V1G3 and ATP6V1H and ATP6V1A) or (ATP6V1D and ATP6V1F and ATP6V1G2 and ATP6V1B1 and ATP6V1H and ATP6V1E1 and ATP6V1A and ATP6V1C1) or (ATP6V1D and ATP6V1H and ATP6V1F and ATP6V1G3 and ATP6V1E1 and ATP6V1C1 and ATP6V1A and ATP6V1B2) or (ATP6V1D and ATP6V1H and ATP6V1F and ATP6V1G3 and ATP6V1E2 and ATP6V1A and ATP6V1B2 and ATP6V1C1) or (ATP6V1D and ATP6V1F and ATP6V1G3 and ATP6V1E1 and ATP6V1A and ATP6V1H and ATP6V1C1 and ATP6V1B2) or (ATP6V1D and ATP6V1H and ATP6V1F and ATP6V1B1 and ATP6V1E2 and ATP6V1G3 and ATP6V1C1 and ATP6V1A) or (ATP6V1D and ATP6V1F and ATP6V1E2 and ATP6V1G3 and ATP6V1H and ATP6V1C1 and ATP6V1A and ATP6V1B2) or (ATP6V1D and ATP6V1F and ATP6V1C2 and ATP6V1G2 and ATP6V1B1 and ATP6V1E2 and ATP6V1H and ATP6V1A) or (ATP6V1D and ATP6V1H and ATP6V1F and ATP6V1G3 and ATP6V1E1 and ATP6V1C2 and ATP6V1A and ATP6V1B2) or (ATP6V1D and ATP6V1H and ATP6V1F and ATP6V1C2 and ATP6V1A and ATP6V1E2 and ATP6V1G1 and ATP6V1B2) or (ATP6V1D and ATP6V1F and ATP6V1C1 and ATP6V1G2 and ATP6V1A and ATP6V1E2 and ATP6V1H and ATP6V1B2) or (ATP6V1D and ATP6V1F and ATP6V1G3 and ATP6V1B1 and ATP6V1E2 and ATP6V1H and ATP6V1C1 and ATP6V1A) or (ATP6V1D and ATP6V1H and ATP6V1F and ATP6V1E1 and ATP6V1G2 and ATP6V1B1 and ATP6V1A and ATP6V1C1) or (ATP6V1D and ATP6V1F and ATP6V1H and ATP6V1G3 and ATP6V1E1 and ATP6V1C2 and ATP6V1A and ATP6V1B2) or (ATP6V1D and ATP6V1H and ATP6V1F and ATP6V1E1 and ATP6V1C1 and ATP6V1A and ATP6V1G3 and ATP6V1B2) or (ATP6V1D and ATP6V1H and ATP6V1F and ATP6V1G2 and ATP6V1E2 and ATP6V1C1 and ATP6V1A and ATP6V1B2) or (ATP6V1D and ATP6V1F and ATP6V1G2 and ATP6V1H and ATP6V1E1 and ATP6V1A and ATP6V1B2 and ATP6V1C1) or (ATP6V1D and ATP6V1F and ATP6V1G2 and ATP6V1E1 and ATP6V1C1 and ATP6V1A and ATP6V1H and ATP6V1B2) or (ATP6V1D and ATP6V1F and ATP6V1G2 and ATP6V1E2 and ATP6V1H and ATP6V1A and ATP6V1B2 and ATP6V1C1) or (ATP6V1D and ATP6V1F and ATP6V1G3 and ATP6V1E1 and ATP6V1C1 and ATP6V1A and ATP6V1H and ATP6V1B2) or (ATP6V1D and ATP6V1F and ATP6V1G3 and ATP6V1E2 and ATP6V1H and ATP6V1C1 and ATP6V1A and ATP6V1B2) or (ATP6V1D and ATP6V1F and ATP6V1E1 and ATP6V1C1 and ATP6V1A and ATP6V1H and ATP6V1G1 and ATP6V1B2) or (ATP6V1D and ATP6V1F and ATP6V1G2 and ATP6V1B1 and ATP6V1H and ATP6V1E1 and ATP6V1C1 and ATP6V1A) or (ATP6V1D and ATP6V1F and ATP6V1E1 and ATP6V1C2 and ATP6V1A and ATP6V1H and ATP6V1G3 and ATP6V1B2) or (ATP6V1D and ATP6V1H and ATP6V1F and ATP6V1E1 and ATP6V1C2 and ATP6V1A and ATP6V1G1 and ATP6V1B2) or (ATP6V1D and ATP6V1F and ATP6V1G3 and ATP6V1B1 and ATP6V1E2 and ATP6V1H and ATP6V1A and ATP6V1C1) or (ATP6V1D and ATP6V1F and ATP6V1H and ATP6V1G3 and ATP6V1E1 and ATP6V1B1 and ATP6V1A and ATP6V1C1) or (ATP6V1D and ATP6V1F and ATP6V1H and ATP6V1E1 and ATP6V1A and ATP6V1G3 and ATP6V1C1 and ATP6V1B2) or (ATP6V1D and ATP6V1F and ATP6V1A and ATP6V1E2 and ATP6V1H and ATP6V1G1 and ATP6V1C1 and ATP6V1B2) or (ATP6V1D and ATP6V1F and ATP6V1G2 and ATP6V1B1 and ATP6V1E2 and ATP6V1H and ATP6V1C1 and ATP6V1A) or (ATP6V1D and ATP6V1F and ATP6V1H and ATP6V1G3 and ATP6V1E1 and ATP6V1C1 and ATP6V1B1 and ATP6V1A) or (ATP6V1D and ATP6V1H and ATP6V1F and ATP6V1E1 and ATP6V1C2 and ATP6V1G2 and ATP6V1A and ATP6V1B2) or (ATP6V1D and ATP6V1F and ATP6V1G2 and ATP6V1B1 and ATP6V1H and ATP6V1E1 and ATP6V1A and ATP6V1C1) or (ATP6V1D and ATP6V1F and ATP6V1C2 and ATP6V1A and ATP6V1E2 and ATP6V1H and ATP6V1G1 and ATP6V1B2) or (ATP6V1D and ATP6V1H and ATP6V1F and ATP6V1E1 and ATP6V1C1 and ATP6V1A and ATP6V1G1 and ATP6V1B2) or (ATP6V1D and ATP6V1H and ATP6V1F and ATP6V1B1 and ATP6V1G3 and ATP6V1E1 and ATP6V1C1 and ATP6V1A) or (ATP6V1D and ATP6V1H and ATP6V1F and ATP6V1C1 and ATP6V1B1 and ATP6V1A and ATP6V1E2 and ATP6V1G1) or (ATP6V1D and ATP6V1F and ATP6V1E1 and ATP6V1C2 and ATP6V1B1 and ATP6V1A and ATP6V1H and ATP6V1G3) or (ATP6V1D and ATP6V1H and ATP6V1F and ATP6V1G2 and ATP6V1B1 and ATP6V1E2 and ATP6V1A and ATP6V1C1) or (ATP6V1D and ATP6V1H and ATP6V1F and ATP6V1C2 and ATP6V1B1 and ATP6V1A and ATP6V1E2 and ATP6V1G1) or (ATP6V1D and ATP6V1F and ATP6V1H and ATP6V1E1 and ATP6V1C2 and ATP6V1A and ATP6V1G3 and ATP6V1B2) or (ATP6V1D and ATP6V1F and ATP6V1C2 and ATP6V1A and ATP6V1E2 and ATP6V1H and ATP6V1G3 and ATP6V1B2) or (ATP6V1D and ATP6V1F and ATP6V1G2 and ATP6V1H and ATP6V1E1 and ATP6V1A and ATP6V1B2 and ATP6V1C1) or (ATP6V1D and ATP6V1F and ATP6V1G2 and ATP6V1H and ATP6V1E1 and ATP6V1C2 and ATP6V1A and ATP6V1B2) or (ATP6V1D and ATP6V1F and ATP6V1G3 and ATP6V1C2 and ATP6V1A and ATP6V1E2 and ATP6V1H and ATP6V1B2) or (ATP6V1D and ATP6V1F and ATP6V1E1 and ATP6V1C1 and ATP6V1A and ATP6V1H and ATP6V1G3 and ATP6V1B2) or (ATP6V1D and ATP6V1H and ATP6V1F and ATP6V1G3 and ATP6V1B1 and ATP6V1E2 and ATP6V1C1 and ATP6V1A) or (ATP6V1D and ATP6V1F and ATP6V1H and ATP6V1C2 and ATP6V1B1 and ATP6V1A and ATP6V1E2 and ATP6V1G1) or (ATP6V1D and ATP6V1H and ATP6V1F and ATP6V1E2 and ATP6V1G3 and ATP6V1A and ATP6V1B2 and ATP6V1C1) or (ATP6V1D and ATP6V1H and ATP6V1F and ATP6V1C2 and ATP6V1E2 and ATP6V1G3 and ATP6V1A and ATP6V1B2) or (ATP6V1D and ATP6V1F and ATP6V1B1 and ATP6V1G1 and ATP6V1H and ATP6V1E1 and ATP6V1C1 and ATP6V1A) or (ATP6V1D and ATP6V1H and ATP6V1F and ATP6V1E1 and ATP6V1C1 and ATP6V1B1 and ATP6V1A and ATP6V1G1) or (ATP6V1D and ATP6V1F and ATP6V1G2 and ATP6V1B1 and ATP6V1A and ATP6V1E2 and ATP6V1H and ATP6V1C1) or (ATP6V1D and ATP6V1F and ATP6V1H and ATP6V1G3 and ATP6V1E1 and ATP6V1C2 and ATP6V1B1 and ATP6V1A) or (ATP6V1D and ATP6V1F and ATP6V1B1 and ATP6V1G1 and ATP6V1H and ATP6V1E1 and ATP6V1A and ATP6V1C1) or (ATP6V1D and ATP6V1F and ATP6V1G1 and ATP6V1H and ATP6V1E1 and ATP6V1A and ATP6V1B2 and ATP6V1C1) or (ATP6V1D and ATP6V1F and ATP6V1E1 and ATP6V1C2 and ATP6V1B1 and ATP6V1A and ATP6V1H and ATP6V1G1) or (ATP6V1D and ATP6V1H and ATP6V1F and ATP6V1G2 and ATP6V1C2 and ATP6V1E2 and ATP6V1A and ATP6V1B2) or (ATP6V1D and ATP6V1F and ATP6V1E1 and ATP6V1C2 and ATP6V1G2 and ATP6V1B1 and ATP6V1A and ATP6V1H) or (ATP6V1D and ATP6V1F and ATP6V1B1 and ATP6V1E2 and ATP6V1G3 and ATP6V1H and ATP6V1A and ATP6V1C1) or (ATP6V1D and ATP6V1F and ATP6V1B1 and ATP6V1G3 and ATP6V1E1 and ATP6V1C1 and ATP6V1A and ATP6V1H) or (ATP6V1D and ATP6V1H and ATP6V1F and ATP6V1G3 and ATP6V1C2 and ATP6V1B1 and ATP6V1E2 and ATP6V1A) or (ATP6V1D and ATP6V1H and ATP6V1F and ATP6V1E1 and ATP6V1B1 and ATP6V1A and ATP6V1G3 and ATP6V1C1) or (ATP6V1D and ATP6V1H and ATP6V1F and ATP6V1G3 and ATP6V1E2 and ATP6V1C1 and ATP6V1A and ATP6V1B2) or (ATP6V1D and ATP6V1F and ATP6V1E1 and ATP6V1B1 and ATP6V1A and ATP6V1H and ATP6V1G1 and ATP6V1C1) or (ATP6V1D and ATP6V1F and ATP6V1G2 and ATP6V1C2 and ATP6V1B1 and ATP6V1E2 and ATP6V1H and ATP6V1A) or (ATP6V1D and ATP6V1F and ATP6V1H and ATP6V1E1 and ATP6V1C1 and ATP6V1A and ATP6V1G3 and ATP6V1B2) or (ATP6V1D and ATP6V1F and ATP6V1C2 and ATP6V1G2 and ATP6V1E2 and ATP6V1H and ATP6V1A and ATP6V1B2) or (ATP6V1D and ATP6V1F and ATP6V1G2 and ATP6V1B1 and ATP6V1E2 and ATP6V1H and ATP6V1A and ATP6V1C1) or (ATP6V1D and ATP6V1H and ATP6V1F and ATP6V1E1 and ATP6V1A and ATP6V1G1 and ATP6V1C1 and ATP6V1B2) or (ATP6V1D and ATP6V1F and ATP6V1G2 and ATP6V1B1 and ATP6V1A and ATP6V1E2 and ATP6V1H and ATP6V1C1) or (ATP6V1D and ATP6V1F and ATP6V1G2 and ATP6V1B1 and ATP6V1H and ATP6V1E1 and ATP6V1C1 and ATP6V1A) or (ATP6V1D and ATP6V1H and ATP6V1F and ATP6V1G2 and ATP6V1E1 and ATP6V1C1 and ATP6V1A and ATP6V1B2) or (ATP6V1D and ATP6V1F and ATP6V1G2 and ATP6V1H and ATP6V1E1 and ATP6V1C1 and ATP6V1A and ATP6V1B2) or (ATP6V1D and ATP6V1F and ATP6V1G3 and ATP6V1C1 and ATP6V1A and ATP6V1E2 and ATP6V1H and ATP6V1B2) or (ATP6V1D and ATP6V1H and ATP6V1F and ATP6V1G3 and ATP6V1E1 and ATP6V1A and ATP6V1C1 and ATP6V1B2) or (ATP6V1D and ATP6V1F and ATP6V1G2 and ATP6V1C2 and ATP6V1A and ATP6V1E2 and ATP6V1H and ATP6V1B2) or (ATP6V1D and ATP6V1F and ATP6V1G3 and ATP6V1E2 and ATP6V1H and ATP6V1A and ATP6V1B2 and ATP6V1C1) or (ATP6V1D and ATP6V1F and ATP6V1G2 and ATP6V1E1 and ATP6V1A and ATP6V1H and ATP6V1B2 and ATP6V1C1) or (ATP6V1D and ATP6V1F and ATP6V1G2 and ATP6V1B1 and ATP6V1E1 and ATP6V1A and ATP6V1H and ATP6V1C1) or (ATP6V1D and ATP6V1F and ATP6V1H and ATP6V1C2 and ATP6V1A and ATP6V1E2 and ATP6V1G1 and ATP6V1B2) or (ATP6V1D and ATP6V1F and ATP6V1G3 and ATP6V1C1 and ATP6V1B1 and ATP6V1A and ATP6V1E2 and ATP6V1H) or (ATP6V1D and ATP6V1H and ATP6V1F and ATP6V1G2 and ATP6V1B1 and ATP6V1E2 and ATP6V1A and ATP6V1C1) or (ATP6V1D and ATP6V1F and ATP6V1G3 and ATP6V1A and ATP6V1E2 and ATP6V1H and ATP6V1C1 and ATP6V1B2) or (ATP6V1D and ATP6V1F and ATP6V1G3 and ATP6V1E1 and ATP6V1C1 and ATP6V1B1 and ATP6V1A and ATP6V1H) or (ATP6V1D and ATP6V1H and ATP6V1F and ATP6V1G3 and ATP6V1E1 and ATP6V1C2 and ATP6V1B1 and ATP6V1A) or (ATP6V1D and ATP6V1F and ATP6V1H and ATP6V1G3 and ATP6V1E1 and ATP6V1A and ATP6V1C1 and ATP6V1B2) or (ATP6V1D and ATP6V1H and ATP6V1F and ATP6V1G2 and ATP6V1E2 and ATP6V1A and ATP6V1B2 and ATP6V1C1) or (ATP6V1D and ATP6V1F and ATP6V1H and ATP6V1B1 and ATP6V1A and ATP6V1E2 and ATP6V1G1 and ATP6V1C1) or (ATP6V1D and ATP6V1F and ATP6V1H and ATP6V1G3 and ATP6V1E1 and ATP6V1C1 and ATP6V1A and ATP6V1B2) or (ATP6V1D and ATP6V1F and ATP6V1E1 and ATP6V1C2 and ATP6V1G2 and ATP6V1A and ATP6V1H and ATP6V1B2) or (ATP6V1D and ATP6V1F and ATP6V1C1 and ATP6V1G2 and ATP6V1B1 and ATP6V1A and ATP6V1E2 and ATP6V1H) or (ATP6V1D and ATP6V1H and ATP6V1F and ATP6V1G3 and ATP6V1C2 and ATP6V1E2 and ATP6V1A and ATP6V1B2) or (ATP6V1D and ATP6V1F and ATP6V1H and ATP6V1E1 and ATP6V1C2 and ATP6V1B1 and ATP6V1A and ATP6V1G3) or (ATP6V1D and ATP6V1H and ATP6V1F and ATP6V1E1 and ATP6V1C2 and ATP6V1B1 and ATP6V1A and ATP6V1G1) or (ATP6V1D and ATP6V1F and ATP6V1C1 and ATP6V1A and ATP6V1E2 and ATP6V1H and ATP6V1G3 and ATP6V1B2) or (ATP6V1D and ATP6V1F and ATP6V1E1 and ATP6V1A and ATP6V1H and ATP6V1G1 and ATP6V1C1 and ATP6V1B2) or (ATP6V1D and ATP6V1H and ATP6V1F and ATP6V1G2 and ATP6V1E1 and ATP6V1B1 and ATP6V1A and ATP6V1C1) or (ATP6V1D and ATP6V1F and ATP6V1G2 and ATP6V1H and ATP6V1E1 and ATP6V1C2 and ATP6V1B1 and ATP6V1A) or (ATP6V1D and ATP6V1F and ATP6V1C1 and ATP6V1A and ATP6V1E2 and ATP6V1H and ATP6V1G1 and ATP6V1B2) or (ATP6V1D and ATP6V1F and ATP6V1B1 and ATP6V1A and ATP6V1E2 and ATP6V1H and ATP6V1G1 and ATP6V1C1) or (ATP6V1D and ATP6V1F and ATP6V1G2 and ATP6V1E2 and ATP6V1H and ATP6V1C1 and ATP6V1A and ATP6V1B2) or (ATP6V1D and ATP6V1H and ATP6V1F and ATP6V1E1 and ATP6V1C2 and ATP6V1G2 and ATP6V1B1 and ATP6V1A) or (ATP6V1D and ATP6V1H and ATP6V1F and ATP6V1E2 and ATP6V1G3 and ATP6V1C1 and ATP6V1A and ATP6V1B2) or (ATP6V1D and ATP6V1F and ATP6V1E1 and ATP6V1B1 and ATP6V1A and ATP6V1H and ATP6V1G3 and ATP6V1C1) or (ATP6V1D and ATP6V1H and ATP6V1F and ATP6V1C1 and ATP6V1A and ATP6V1E2 and ATP6V1G1 and ATP6V1B2) or (ATP6V1D and ATP6V1F and ATP6V1G2 and ATP6V1E1 and ATP6V1C1 and ATP6V1A and ATP6V1H and ATP6V1B2) or (ATP6V1D and ATP6V1F and ATP6V1G1 and ATP6V1H and ATP6V1E1 and ATP6V1C1 and ATP6V1A and ATP6V1B2) or (ATP6V1D and ATP6V1H and ATP6V1F and ATP6V1E1 and ATP6V1C1 and ATP6V1G2 and ATP6V1B1 and ATP6V1A) or (ATP6V1D and ATP6V1F and ATP6V1G3 and ATP6V1B1 and ATP6V1A and ATP6V1E2 and ATP6V1H and ATP6V1C1) or (ATP6V1D and ATP6V1F and ATP6V1G3 and ATP6V1E1 and ATP6V1C2 and ATP6V1A and ATP6V1H and ATP6V1B2) or (ATP6V1D and ATP6V1F and ATP6V1G2 and ATP6V1A and ATP6V1E2 and ATP6V1H and ATP6V1C1 and ATP6V1B2) or (ATP6V1D and ATP6V1F and ATP6V1G2 and ATP6V1C2 and ATP6V1E2 and ATP6V1H and ATP6V1A and ATP6V1B2) or (ATP6V1D and ATP6V1F and ATP6V1H and ATP6V1C1 and ATP6V1B1 and ATP6V1A and ATP6V1E2 and ATP6V1G1) or (ATP6V1D and ATP6V1H and ATP6V1F and ATP6V1E1 and ATP6V1C2 and ATP6V1A and ATP6V1G3 and ATP6V1B2) or (ATP6V1D and ATP6V1H and ATP6V1F and ATP6V1C2 and ATP6V1G2 and ATP6V1B1 and ATP6V1E2 and ATP6V1A) or (ATP6V1D and ATP6V1F and ATP6V1G2 and ATP6V1E1 and ATP6V1A and ATP6V1H and ATP6V1B2 and ATP6V1C1) or (ATP6V1D and ATP6V1F and ATP6V1G2 and ATP6V1C2 and ATP6V1B1 and ATP6V1A and ATP6V1E2 and ATP6V1H) or (ATP6V1D and ATP6V1F and ATP6V1H and ATP6V1E1 and ATP6V1C2 and ATP6V1A and ATP6V1G1 and ATP6V1B2) or (ATP6V1D and ATP6V1F and ATP6V1C2 and ATP6V1G2 and ATP6V1B1 and ATP6V1A and ATP6V1E2 and ATP6V1H) or (ATP6V1D and ATP6V1H and ATP6V1F and ATP6V1C2 and ATP6V1G2 and ATP6V1E2 and ATP6V1A and ATP6V1B2) or (ATP6V1D and ATP6V1F and ATP6V1B1 and ATP6V1E2 and ATP6V1G3 and ATP6V1H and ATP6V1C1 and ATP6V1A) or (ATP6V1D and ATP6V1F and ATP6V1H and ATP6V1E1 and ATP6V1C2 and ATP6V1G2 and ATP6V1A and ATP6V1B2) or (ATP6V1D and ATP6V1F and ATP6V1G2 and ATP6V1E1 and ATP6V1C2 and ATP6V1B1 and ATP6V1A and ATP6V1H) or (ATP6V1D and ATP6V1H and ATP6V1F and ATP6V1E1 and ATP6V1C1 and ATP6V1G2 and ATP6V1A and ATP6V1B2) or (ATP6V1D and ATP6V1F and ATP6V1H and ATP6V1A and ATP6V1E2 and ATP6V1G1 and ATP6V1C1 and ATP6V1B2) or (ATP6V1D and ATP6V1F and ATP6V1G2 and ATP6V1E2 and ATP6V1H and ATP6V1C1 and ATP6V1A and ATP6V1B2) or (ATP6V1D and ATP6V1F and ATP6V1G2 and ATP6V1B1 and ATP6V1E2 and ATP6V1H and ATP6V1A and ATP6V1C1) or (ATP6V1D and ATP6V1F and ATP6V1G2 and ATP6V1B1 and ATP6V1E2 and ATP6V1H and ATP6V1C1 and ATP6V1A) or (ATP6V1D and ATP6V1F and ATP6V1C1 and ATP6V1B1 and ATP6V1A and ATP6V1E2 and ATP6V1H and ATP6V1G3) or (ATP6V1D and ATP6V1F and ATP6V1G2 and ATP6V1E1 and ATP6V1C2 and ATP6V1A and ATP6V1H and ATP6V1B2) or (ATP6V1D and ATP6V1F and ATP6V1H and ATP6V1C1 and ATP6V1A and ATP6V1E2 and ATP6V1G1 and ATP6V1B2) or (ATP6V1D and ATP6V1F and ATP6V1G3 and ATP6V1C2 and ATP6V1E2 and ATP6V1H and ATP6V1A and ATP6V1B2) or (ATP6V1D and ATP6V1F and ATP6V1C1 and ATP6V1B1 and ATP6V1A and ATP6V1E2 and ATP6V1H and ATP6V1G1) or (ATP6V1D and ATP6V1F and ATP6V1E1 and ATP6V1C1 and ATP6V1B1 and ATP6V1A and ATP6V1H and ATP6V1G1) or (ATP6V1D and ATP6V1H and ATP6V1F and ATP6V1G2 and ATP6V1E1 and ATP6V1C2 and ATP6V1B1 and ATP6V1A) or (ATP6V1D and ATP6V1F and ATP6V1C2 and ATP6V1B1 and ATP6V1A and ATP6V1E2 and ATP6V1H and ATP6V1G1) or (ATP6V1D and ATP6V1F and ATP6V1G3 and ATP6V1E1 and ATP6V1C2 and ATP6V1B1 and ATP6V1A and ATP6V1H) or (ATP6V1D and ATP6V1F and ATP6V1G2 and ATP6V1B1 and ATP6V1E1 and ATP6V1A and ATP6V1H and ATP6V1C1) or (ATP6V1D and ATP6V1H and ATP6V1F and ATP6V1E1 and ATP6V1G2 and ATP6V1A and ATP6V1C1 and ATP6V1B2) or (ATP6V1D and ATP6V1H and ATP6V1F and ATP6V1B1 and ATP6V1E2 and ATP6V1G3 and ATP6V1A and ATP6V1C1) or (ATP6V1D and ATP6V1F and ATP6V1G2 and ATP6V1A and ATP6V1E2 and ATP6V1H and ATP6V1C1 and ATP6V1B2) or (ATP6V1D and ATP6V1H and ATP6V1F and ATP6V1C2 and ATP6V1B1 and ATP6V1E2 and ATP6V1G3 and ATP6V1A) or (ATP6V1D and ATP6V1H and ATP6V1F and ATP6V1G3 and ATP6V1B1 and ATP6V1E2 and ATP6V1A and ATP6V1C1) or (ATP6V1D and ATP6V1F and ATP6V1A and ATP6V1E2 and ATP6V1H and ATP6V1G3 and ATP6V1C1 and ATP6V1B2) or (ATP6V1D and ATP6V1F and ATP6V1G2 and ATP6V1C1 and ATP6V1B1 and ATP6V1A and ATP6V1E2 and ATP6V1H) or (ATP6V1D and ATP6V1H and ATP6V1F and ATP6V1E1 and ATP6V1C2 and ATP6V1B1 and ATP6V1A and ATP6V1G3) or (ATP6V1D and ATP6V1H and ATP6V1F and ATP6V1E1 and ATP6V1B1 and ATP6V1A and ATP6V1G1 and ATP6V1C1) or (ATP6V1D and ATP6V1H and ATP6V1F and ATP6V1E1 and ATP6V1A and ATP6V1G3 and ATP6V1C1 and ATP6V1B2) or (ATP6V1D and ATP6V1F and ATP6V1H and ATP6V1E1 and ATP6V1C2 and ATP6V1B1 and ATP6V1A and ATP6V1G1) or (ATP6V1D and ATP6V1F and ATP6V1B1 and ATP6V1A and ATP6V1E2 and ATP6V1H and ATP6V1G3 and ATP6V1C1) or (ATP6V1D and ATP6V1F and ATP6V1C2 and ATP6V1B1 and ATP6V1A and ATP6V1E2 and ATP6V1H and ATP6V1G3) or (ATP6V1D and ATP6V1H and ATP6V1F and ATP6V1G3 and ATP6V1E1 and ATP6V1C1 and ATP6V1B1 and ATP6V1A) or (ATP6V1D and ATP6V1F and ATP6V1G2 and ATP6V1B1 and ATP6V1E1 and ATP6V1C1 and ATP6V1A and ATP6V1H) or (ATP6V1D and ATP6V1H and ATP6V1F and ATP6V1G2 and ATP6V1E1 and ATP6V1C2 and ATP6V1A and ATP6V1B2) or (ATP6V1D and ATP6V1F and ATP6V1B1 and ATP6V1G3 and ATP6V1H and ATP6V1E1 and ATP6V1C1 and ATP6V1A)) | -
Pthyroidgland_ATPtm | Pthyroidgland_adp [cytosol] + Pthyroidgland_atp [mitochondrion] → Pthyroidgland_atp [cytosol] + Pthyroidgland_adp [mitochondrion] | several | - | SLC25A4 or SLC25A6 or SLC25A5 | -
Pthyroidgland_CAATPS | Pthyroidgland_h2o [cytosol] + Pthyroidgland_atp [cytosol] + Pthyroidgland_ca2 [cytosol] → Pthyroidgland_adp [cytosol] + Pthyroidgland_pi [cytosol] + Pthyroidgland_h [extracellular space] + Pthyroidgland_ca2 [extracellular space] | several | - | ATP2B3 or ATP2B2 or ATP2B1 or ATP2B4 | -
Pthyroidgland_CAt7r | 3 Pthyroidgland_na1 [extracellular space] + Pthyroidgland_ca2 [cytosol] ⇌ 3 Pthyroidgland_na1 [cytosol] + Pthyroidgland_ca2 [extracellular space] | several | - | SLC8A3 or SLC8A3 or SLC8A3 or SLC8A1 or SLC8A3 or SLC8A3 or SLC8A2 or SLC8A3 | -
Pthyroidgland_CA2t | Pthyroidgland_ca2 [extracellular space] ⇌ Pthyroidgland_ca2 [cytosol] | several | - | - | -
Pthyroidgland_ABUTt4_2_r | 2 Pthyroidgland_na1 [extracellular space] + Pthyroidgland_4abut [extracellular space] ⇌ 2 Pthyroidgland_na1 [cytosol] + Pthyroidgland_4abut [cytosol] | several | - | SLC6A1 or SLC6A11 or SLC6A13 or SLC6A12 | -
Pthyroidgland_4ABUTtm | Pthyroidgland_4abut [cytosol] ⇌ Pthyroidgland_4abut [mitochondrion] | several | - | - | -
Pthyroidgland_GABABGTtc | Pthyroidgland_na1 [extracellular space] + Pthyroidgland_4abut [extracellular space] + Pthyroidgland_cl [extracellular space] ⇌ Pthyroidgland_na1 [cytosol] + Pthyroidgland_4abut [cytosol] + Pthyroidgland_cl [cytosol] | several | - | SLC6A12 | -
Pthyroidgland_ABUTt2r | Pthyroidgland_h [extracellular space] + Pthyroidgland_4abut [extracellular space] ⇌ Pthyroidgland_h [cytosol] + Pthyroidgland_4abut [cytosol] | several | - | SLC36A1 | -
Pthyroidgland_DALAt2r | Pthyroidgland_h [extracellular space] + Pthyroidgland_ala_D [extracellular space] ⇌ Pthyroidgland_h [cytosol] + Pthyroidgland_ala_D [cytosol] | several | - | SLC36A1 | -
Pthyroidgland_ALADGLNexR | Pthyroidgland_ala_D [extracellular space] + Pthyroidgland_gln_L [cytosol] ⇌ Pthyroidgland_ala_D [cytosol] + Pthyroidgland_gln_L [extracellular space] | several | - | SLC7A10 and SLC3A2 | -
Pthyroidgland_CYSGLUexR | Pthyroidgland_cys_L [extracellular space] + Pthyroidgland_gln_L [cytosol] ⇌ Pthyroidgland_cys_L [cytosol] + Pthyroidgland_gln_L [extracellular space] | several | - | (SLC3A2 and SLC7A10) or (SLC7A5 and SLC3A2) | -
Pthyroidgland_CYSSNAT5tc | Pthyroidgland_h [cytosol] + Pthyroidgland_na1 [extracellular space] + Pthyroidgland_cys_L [extracellular space] ⇌ Pthyroidgland_h [extracellular space] + Pthyroidgland_na1 [cytosol] + Pthyroidgland_cys_L [cytosol] | several | - | SLC38A5 | -
Pthyroidgland_CYStec | Pthyroidgland_cys_L [extracellular space] ⇌ Pthyroidgland_cys_L [cytosol] | several | - | SLC43A2 | -
Pthyroidgland_D_LACt2 | Pthyroidgland_h [extracellular space] + Pthyroidgland_lac_D [extracellular space] ⇌ Pthyroidgland_h [cytosol] + Pthyroidgland_lac_D [cytosol] | several | - | SLC16A7 or SLC16A8 or SLC16A1 or SLC16A3 | -
Pthyroidgland_FE2tm | Pthyroidgland_h [cytosol] + Pthyroidgland_fe2 [cytosol] → Pthyroidgland_h [mitochondrion] + Pthyroidgland_fe2 [mitochondrion] | several | - | - | -
Pthyroidgland_NADH2_u10m | 5 Pthyroidgland_h [mitochondrion] + Pthyroidgland_nadh [mitochondrion] + Pthyroidgland_q10 [mitochondrion] → Pthyroidgland_nad [mitochondrion] + Pthyroidgland_q10h2 [mitochondrion] + 4 Pthyroidgland_h [compartment i] | several | - | (NDUFB9 and NDUFS2 and NDUFS1 and NDUFA6 and NDUFA12 and NDUFB3 and NDUFB4 and NDUFS6 and NDUFC2 and NDUFA3 and NDUFA1 and NDUFS7 and NDUFS8 and NDUFB6 and NDUFC1 and NDUFA10 and NDUFS5 and NDUFB10 and MT-ND3 and TUSC3 and NDUFS3 and MT-ND6 and MT-ND4L and NDUFB1 and NDUFA7 and NDUFV1 and NDUFA5 and MT-ND4 and COXFA4 and NDUFA13 and NDUFB8 and NDUFA9 and NDUFA11 and NDUFB5 and NDUFS4 and NDUFB7 and MT-ND2 and NDUFA2 and NDUFA8 and NDUFB2 and MT-ND1 and NDUFV3 and NDUFAB1 and NDUFV2 and MT-ND5) or (NDUFB9 and NDUFS2 and NDUFS1 and NDUFA12 and NDUFA6 and NDUFB3 and NDUFB4 and NDUFS6 and NDUFA3 and NDUFC2 and NDUFA1 and NDUFS7 and NDUFS8 and TUSC3 and NDUFC1 and NDUFV3 and NDUFA10 and NDUFS5 and NDUFB10 and MT-ND3 and NDUFS3 and MT-ND6 and NDUFB6 and MT-ND4L and NDUFB1 and NDUFA7 and NDUFA5 and NDUFV1 and MT-ND4 and COXFA4 and NDUFA13 and NDUFB8 and NDUFA9 and NDUFA11 and NDUFB5 and NDUFS4 and MT-ND2 and NDUFB7 and NDUFA2 and NDUFA8 and NDUFB2 and NDUFAB1 and MT-ND1 and MT-ND5 and NDUFV2) or (NDUFB9 and NDUFS2 and NDUFS1 and NDUFA12 and NDUFA6 and NDUFB3 and NDUFB4 and NDUFS6 and NDUFC2 and NDUFA3 and NDUFS7 and NDUFA1 and NDUFS8 and TUSC3 and NDUFB6 and NDUFC1 and NDUFA10 and NDUFS5 and NDUFB10 and MT-ND3 and NDUFS3 and MT-ND6 and MT-ND4L and NDUFB1 and NDUFA7 and NDUFA5 and NDUFV1 and MT-ND4 and COXFA4 and NDUFA13 and NDUFB8 and NDUFA9 and NDUFB5 and NDUFA11 and NDUFS4 and MT-ND2 and NDUFB7 and NDUFA2 and NDUFA8 and NDUFB2 and NDUFV3 and NDUFAB1 and MT-ND1 and MT-ND5 and NDUFV2) or (NDUFB9 and NDUFS2 and NDUFS1 and NDUFA6 and NDUFA12 and NDUFB3 and NDUFB4 and NDUFS6 and NDUFC2 and NDUFA3 and NDUFS7 and NDUFA1 and NDUFS8 and NDUFC1 and NDUFA10 and NDUFS5 and MT-ND3 and NDUFB10 and NDUFS3 and TUSC3 and MT-ND6 and NDUFB6 and MT-ND4L and NDUFB1 and NDUFA7 and NDUFV1 and NDUFA5 and MT-ND4 and COXFA4 and NDUFA13 and NDUFB8 and NDUFA9 and NDUFB5 and NDUFA11 and NDUFS4 and NDUFB7 and MT-ND2 and NDUFA2 and NDUFA8 and NDUFB2 and NDUFAB1 and MT-ND1 and NDUFV3 and NDUFV2 and MT-ND5) or (NDUFB9 and NDUFS2 and NDUFS1 and NDUFA12 and NDUFA6 and NDUFB3 and NDUFB4 and NDUFS6 and NDUFA3 and NDUFC2 and NDUFA1 and NDUFS7 and NDUFS8 and NDUFC1 and NDUFV3 and NDUFA10 and NDUFS5 and NDUFB10 and MT-ND3 and NDUFS3 and TUSC3 and MT-ND6 and MT-ND4L and NDUFB6 and NDUFB1 and NDUFA7 and NDUFV1 and NDUFA5 and MT-ND4 and COXFA4 and NDUFA13 and NDUFB8 and NDUFA9 and NDUFA11 and NDUFB5 and NDUFS4 and NDUFB7 and MT-ND2 and NDUFA2 and NDUFA8 and NDUFB2 and NDUFAB1 and MT-ND1 and MT-ND5 and NDUFV2) or (NDUFB9 and NDUFS2 and NDUFS1 and NDUFA12 and NDUFA6 and NDUFB3 and NDUFB4 and NDUFS6 and NDUFA3 and NDUFC2 and NDUFS7 and NDUFA1 and NDUFS8 and NDUFB6 and NDUFC1 and NDUFV3 and NDUFA10 and NDUFS5 and MT-ND3 and NDUFB10 and NDUFS3 and TUSC3 and MT-ND6 and MT-ND4L and NDUFB1 and NDUFA7 and NDUFV1 and NDUFA5 and MT-ND4 and COXFA4 and NDUFA13 and NDUFB8 and NDUFA9 and NDUFA11 and NDUFB5 and NDUFS4 and NDUFB7 and MT-ND2 and NDUFA2 and NDUFA8 and NDUFB2 and MT-ND1 and NDUFAB1 and NDUFV2 and MT-ND5) or (NDUFB9 and NDUFS2 and NDUFS1 and NDUFA6 and NDUFA12 and NDUFB3 and NDUFB4 and NDUFS6 and NDUFC2 and NDUFA3 and NDUFA1 and NDUFS7 and NDUFS8 and TUSC3 and NDUFC1 and NDUFA10 and NDUFS5 and MT-ND3 and NDUFB10 and NDUFS3 and MT-ND6 and NDUFB6 and MT-ND4L and NDUFB1 and NDUFA7 and NDUFV1 and NDUFA5 and MT-ND4 and COXFA4 and NDUFA13 and NDUFB8 and NDUFA9 and NDUFB5 and NDUFA11 and NDUFS4 and NDUFB7 and MT-ND2 and NDUFA2 and NDUFA8 and NDUFB2 and MT-ND1 and NDUFV3 and NDUFAB1 and MT-ND5 and NDUFV2) or (NDUFB9 and NDUFS2 and NDUFS1 and NDUFA6 and NDUFA12 and NDUFB3 and NDUFB4 and NDUFS6 and NDUFC2 and NDUFA3 and NDUFS7 and NDUFA1 and NDUFS8 and TUSC3 and NDUFB6 and NDUFC1 and NDUFV3 and NDUFA10 and NDUFS5 and MT-ND3 and NDUFB10 and NDUFS3 and MT-ND6 and MT-ND4L and NDUFB1 and NDUFA7 and NDUFA5 and NDUFV1 and MT-ND4 and COXFA4 and NDUFA13 and NDUFB8 and NDUFA9 and NDUFB5 and NDUFA11 and NDUFS4 and NDUFB7 and MT-ND2 and NDUFA2 and NDUFA8 and NDUFB2 and NDUFAB1 and MT-ND1 and MT-ND5 and NDUFV2 and NDUFB11) | -
Pthyroidgland_Htm | Pthyroidgland_h [compartment i] → Pthyroidgland_h [mitochondrion] | several | - | SLC25A14 or UCP3 or UCP3 or UCP2 or SLC25A14 or UCP1 or SLC25A27 | -
Pthyroidgland_q10h2tc | Pthyroidgland_q10h2 [mitochondrion] ⇌ Pthyroidgland_q10h2 [cytosol] | several | - | - | -
Pthyroidgland_Q10H2e | Pthyroidgland_q10h2 [cytosol] ⇌ Pthyroidgland_q10h2 [extracellular space] | several | - | - | -
Pthyroidgland_GLCt2_2 | 2 Pthyroidgland_h [extracellular space] + Pthyroidgland_glc_D [extracellular space] ⇌ 2 Pthyroidgland_h [cytosol] + Pthyroidgland_glc_D [cytosol] | several | - | SLC5A1 | -
Pthyroidgland_GLCt1r | Pthyroidgland_glc_D [extracellular space] ⇌ Pthyroidgland_glc_D [cytosol] | several | - | SLC2A11 or SLC2A4 or SLC2A9 or SLC2A12 or SLC2A1 or SLC2A6 or SLC2A8 or SLC2A2 or SLC2A7 or SLC2A9 or SLC2A14 or SLC2A3 or SLC2A10 | -
Pthyroidgland_GLCter | Pthyroidgland_glc_D [cytosol] ⇌ Pthyroidgland_glc_D [endoplasmic reticulum] | several | - | - | -
Pthyroidgland_GLCMter | Pthyroidgland_glc_D [endoplasmic reticulum] → Pthyroidgland_glc_D [extracellular space] | several | - | - | -
Pthyroidgland_Htg | Pthyroidgland_h [Golgi apparatus] ⇌ Pthyroidgland_h [cytosol] | several | - | - | -
Pthyroidgland_Htx | Pthyroidgland_h [cytosol] ⇌ Pthyroidgland_h [compartment x] | several | - | - | -
Pthyroidgland_PYRt2p | Pthyroidgland_h [cytosol] + Pthyroidgland_pyr [cytosol] ⇌ Pthyroidgland_h [compartment x] + Pthyroidgland_pyr [compartment x] | several | - | SLC16A1 or SLC16A7 | -
Pthyroidgland_r2516 | Pthyroidgland_h [compartment x] + Pthyroidgland_lac_L [compartment x] ⇌ Pthyroidgland_h [cytosol] + Pthyroidgland_lac_L [cytosol] | several | - | SLC16A1 | -
Pthyroidgland_INSTt2r | Pthyroidgland_h [extracellular space] + Pthyroidgland_inost [extracellular space] ⇌ Pthyroidgland_h [cytosol] + Pthyroidgland_inost [cytosol] | several | - | SLC2A13 | -
Pthyroidgland_NAHCO3_HCLt | Pthyroidgland_h [cytosol] + Pthyroidgland_hco3 [extracellular space] + Pthyroidgland_na1 [extracellular space] + Pthyroidgland_cl [cytosol] ⇌ Pthyroidgland_h [extracellular space] + Pthyroidgland_hco3 [cytosol] + Pthyroidgland_na1 [cytosol] + Pthyroidgland_cl [extracellular space] | several | - | SLC4A8 or SLC4A10 | -
Pthyroidgland_HCO3_CLt | Pthyroidgland_hco3 [extracellular space] + Pthyroidgland_cl [cytosol] ⇌ Pthyroidgland_hco3 [cytosol] + Pthyroidgland_cl [extracellular space] | several | - | SLC4A2 or SLC4A9 or SLC4A1 or SLC4A3 or SLC4A3 | -
Pthyroidgland_KCC2t | Pthyroidgland_nh4 [extracellular space] + Pthyroidgland_cl [extracellular space] ⇌ Pthyroidgland_nh4 [cytosol] + Pthyroidgland_cl [cytosol] | several | - | SLC12A4 or SLC12A7 or SLC12A6 | -
Pthyroidgland_SO4CLtex2 | Pthyroidgland_cl [cytosol] + 2 Pthyroidgland_so4 [extracellular space] → Pthyroidgland_cl [extracellular space] + 2 Pthyroidgland_so4 [cytosol] | several | - | SLC26A6 or SLC26A6 or SLC26A6 | -
Pthyroidgland_GLYt7_311_r | 3 Pthyroidgland_na1 [extracellular space] + Pthyroidgland_gly [extracellular space] + Pthyroidgland_cl [extracellular space] ⇌ 3 Pthyroidgland_na1 [cytosol] + Pthyroidgland_gly [cytosol] + Pthyroidgland_cl [cytosol] | several | - | SLC6A5 | -
Pthyroidgland_BALAPAT1tc2 | 2 Pthyroidgland_na1 [extracellular space] + Pthyroidgland_cl [extracellular space] + Pthyroidgland_cala [extracellular space] ⇌ 2 Pthyroidgland_na1 [cytosol] + Pthyroidgland_cl [cytosol] + Pthyroidgland_cala [cytosol] | several | - | - | -
Pthyroidgland_CALAtr | Pthyroidgland_cala [extracellular space] ⇌ Pthyroidgland_cala [cytosol] | several | - | - | -
Pthyroidgland_LCYSTt | 2 Pthyroidgland_na1 [extracellular space] + Pthyroidgland_cl [extracellular space] + Pthyroidgland_Lcyst [extracellular space] ⇌ Pthyroidgland_Lcyst [cytosol] + 2 Pthyroidgland_na1 [cytosol] + Pthyroidgland_cl [cytosol] | several | - | - | -
Pthyroidgland_KCCt | Pthyroidgland_k [extracellular space] + Pthyroidgland_cl [extracellular space] ⇌ Pthyroidgland_k [cytosol] + Pthyroidgland_cl [cytosol] | several | - | SLC12A7 or SLC12A5 or SLC12A6 or SLC12A4 | -
Pthyroidgland_GLUt6 | Pthyroidgland_h [extracellular space] + 3 Pthyroidgland_na1 [extracellular space] + Pthyroidgland_k [cytosol] + Pthyroidgland_glu_L [extracellular space] → Pthyroidgland_h [cytosol] + 3 Pthyroidgland_na1 [cytosol] + Pthyroidgland_glu_L [cytosol] + Pthyroidgland_k [extracellular space] | several | - | SLC1A6 or SLC1A1 or SLC1A3 or SLC1A2 or SLC1A7 | -
Pthyroidgland_NAt3_1g | Pthyroidgland_na1 [cytosol] + Pthyroidgland_h [Golgi apparatus] ⇌ Pthyroidgland_h [cytosol] + Pthyroidgland_na1 [Golgi apparatus] | several | - | SLC9A7 or SLC9A8 | -
Pthyroidgland_PYRt2m | Pthyroidgland_h [cytosol] + Pthyroidgland_pyr [cytosol] → Pthyroidgland_h [mitochondrion] + Pthyroidgland_pyr [mitochondrion] | several | - | SLC16A1 | -
Pthyroidgland_THD1m | Pthyroidgland_nadp [mitochondrion] + Pthyroidgland_h [cytosol] + Pthyroidgland_nadh [mitochondrion] → Pthyroidgland_h [mitochondrion] + Pthyroidgland_nadph [mitochondrion] + Pthyroidgland_nad [mitochondrion] | several | - | NNT or NNT | -
Pthyroidgland_r1155 | Pthyroidgland_h [cytosol] + Pthyroidgland_2obut [cytosol] → Pthyroidgland_h [mitochondrion] + Pthyroidgland_2obut [mitochondrion] | several | - | SLC16A7 or SLC16A1 | -
Pthyroidgland_r1454 | Pthyroidgland_h [cytosol] + Pthyroidgland_2obut [mitochondrion] → Pthyroidgland_h [mitochondrion] + Pthyroidgland_2obut [cytosol] | several | - | SLC16A7 or SLC16A1 | -
Pthyroidgland_2OBUTt | Pthyroidgland_h [extracellular space] + Pthyroidgland_2obut [extracellular space] ⇌ Pthyroidgland_h [cytosol] + Pthyroidgland_2obut [cytosol] | several | - | SLC16A7 | -
Pthyroidgland_r1455 | Pthyroidgland_h [cytosol] + Pthyroidgland_phe_L [cytosol] → Pthyroidgland_h [mitochondrion] + Pthyroidgland_phe_L [mitochondrion] | several | - | - | -
Pthyroidgland_r2411 | Pthyroidgland_h [cytosol] + Pthyroidgland_arg_L [cytosol] + Pthyroidgland_citr_L [mitochondrion] → Pthyroidgland_h [mitochondrion] + Pthyroidgland_arg_L [mitochondrion] + Pthyroidgland_citr_L [cytosol] | several | - | SLC25A2 | -
Pthyroidgland_CITRtm | Pthyroidgland_citr_L [mitochondrion] ⇌ Pthyroidgland_citr_L [cytosol] | several | - | SLC25A2 or SLC25A15 | -
Pthyroidgland_r0817 | Pthyroidgland_citr_L [extracellular space] ⇌ Pthyroidgland_citr_L [cytosol] | several | - | SLC7A2 | -
Pthyroidgland_C06315t | Pthyroidgland_h [cytosol] + Pthyroidgland_C06315 [cytosol] ⇌ Pthyroidgland_h [extracellular space] + Pthyroidgland_C06315 [extracellular space] | several | - | - | -
Pthyroidgland_r2471 | Pthyroidgland_h [extracellular space] + Pthyroidgland_ser_L [extracellular space] → Pthyroidgland_h [cytosol] + Pthyroidgland_ser_L [cytosol] | several | - | SLC36A1 | -
Pthyroidgland_ACACt2 | Pthyroidgland_h [extracellular space] + Pthyroidgland_acac [extracellular space] ⇌ Pthyroidgland_h [cytosol] + Pthyroidgland_acac [cytosol] | several | - | SLC16A1 | -
Pthyroidgland_r2126 | Pthyroidgland_bhb [cytosol] + Pthyroidgland_acac [extracellular space] ⇌ Pthyroidgland_acac [cytosol] + Pthyroidgland_bhb [extracellular space] | several | - | SLC16A1 | -
Pthyroidgland_PYRt2r | Pthyroidgland_h [extracellular space] + Pthyroidgland_pyr [extracellular space] ⇌ Pthyroidgland_h [cytosol] + Pthyroidgland_pyr [cytosol] | several | - | SLC16A3 or SLC16A7 or SLC16A1 | -
Pthyroidgland_THMt3 | Pthyroidgland_h [cytosol] + Pthyroidgland_thm [extracellular space] ⇌ Pthyroidgland_h [extracellular space] + Pthyroidgland_thm [cytosol] | several | - | SLC19A3 or SLC19A2 | -
Pthyroidgland_ACNAMt2 | Pthyroidgland_h [extracellular space] + Pthyroidgland_acnam [extracellular space] → Pthyroidgland_h [cytosol] + Pthyroidgland_acnam [cytosol] | several | - | - | -
Pthyroidgland_THEXDDtm | Pthyroidgland_h [cytosol] + Pthyroidgland_thexdd [mitochondrion] → Pthyroidgland_h [mitochondrion] + Pthyroidgland_thexdd [cytosol] | several | - | UCP1 | -
Pthyroidgland_THEXDDte | Pthyroidgland_h2o [cytosol] + Pthyroidgland_atp [cytosol] + Pthyroidgland_thexdd [cytosol] → Pthyroidgland_h [cytosol] + Pthyroidgland_adp [cytosol] + Pthyroidgland_pi [cytosol] + Pthyroidgland_thexdd [extracellular space] | several | - | - | -
Pthyroidgland_HMR_1095 | Pthyroidgland_h [cytosol] ⇌ Pthyroidgland_h [nucleus] | several | - | - | -
Pthyroidgland_3MOBt2im | Pthyroidgland_h [cytosol] + Pthyroidgland_3mob [cytosol] → Pthyroidgland_h [mitochondrion] + Pthyroidgland_3mob [mitochondrion] | several | - | - | -
Pthyroidgland_Htr | Pthyroidgland_h [cytosol] ⇌ Pthyroidgland_h [endoplasmic reticulum] | several | - | - | -
Pthyroidgland_4TMEABUTNt2 | Pthyroidgland_h [cytosol] + Pthyroidgland_4tmeabutn [cytosol] ⇌ Pthyroidgland_h [extracellular space] + Pthyroidgland_4tmeabutn [extracellular space] | several | - | - | -
Pthyroidgland_HMR_9584 | Pthyroidgland_h [extracellular space] + Pthyroidgland_M02467 [extracellular space] → Pthyroidgland_h [cytosol] + Pthyroidgland_M02467 [cytosol] | several | - | SLC47A1 or SLC47A2 | -
Pthyroidgland_HMR_9583 | Pthyroidgland_M02467 [cytosol] ⇌ Pthyroidgland_M02467 [extracellular space] | several | - | SLC22A2 or SLC22A1 | -
Pthyroidgland_GALt2_2 | 2 Pthyroidgland_h [extracellular space] + Pthyroidgland_gal [extracellular space] ⇌ 2 Pthyroidgland_h [cytosol] + Pthyroidgland_gal [cytosol] | several | - | SLC5A1 | -
Pthyroidgland_GALt1r | Pthyroidgland_gal [extracellular space] ⇌ Pthyroidgland_gal [cytosol] | several | - | SLC2A8 or SLC2A1 or SLC2A3 or SLC2A2 or SLC2A10 | -
Pthyroidgland_HPDECEtm | Pthyroidgland_h [cytosol] + Pthyroidgland_hpdece [mitochondrion] → Pthyroidgland_h [mitochondrion] + Pthyroidgland_hpdece [cytosol] | several | - | UCP1 | -
Pthyroidgland_HPDECEte | Pthyroidgland_h2o [cytosol] + Pthyroidgland_atp [cytosol] + Pthyroidgland_hpdece [cytosol] → Pthyroidgland_h [cytosol] + Pthyroidgland_adp [cytosol] + Pthyroidgland_pi [cytosol] + Pthyroidgland_hpdece [extracellular space] | several | - | - | -
Pthyroidgland_FOLTle | Pthyroidgland_h [extracellular space] + Pthyroidgland_fol [extracellular space] ⇌ Pthyroidgland_h [cytosol] + Pthyroidgland_fol [cytosol] | several | - | SLC46A1 | -
Pthyroidgland_GLYt2r | Pthyroidgland_h [extracellular space] + Pthyroidgland_gly [extracellular space] ⇌ Pthyroidgland_h [cytosol] + Pthyroidgland_gly [cytosol] | several | - | SLC36A2 or SLC36A1 | -
Pthyroidgland_GLYtp | Pthyroidgland_gly [cytosol] ⇌ Pthyroidgland_gly [compartment x] | several | - | - | -
Pthyroidgland_r1547 | Pthyroidgland_gly [extracellular space] + Pthyroidgland_trp_L [cytosol] ⇌ Pthyroidgland_gly [cytosol] + Pthyroidgland_trp_L [extracellular space] | several | - | SLC7A5 | -
Pthyroidgland_r1548 | Pthyroidgland_gly [extracellular space] + Pthyroidgland_phe_L [cytosol] ⇌ Pthyroidgland_gly [cytosol] + Pthyroidgland_phe_L [extracellular space] | several | - | SLC7A5 | -
Pthyroidgland_r1549 | Pthyroidgland_gly [extracellular space] + Pthyroidgland_tyr_L [cytosol] ⇌ Pthyroidgland_gly [cytosol] + Pthyroidgland_tyr_L [extracellular space] | several | - | SLC7A5 | -
Pthyroidgland_r1557 | Pthyroidgland_gly [extracellular space] + Pthyroidgland_ile_L [cytosol] ⇌ Pthyroidgland_gly [cytosol] + Pthyroidgland_ile_L [extracellular space] | several | - | SLC7A5 | -
Pthyroidgland_GLYtm | Pthyroidgland_gly [cytosol] ⇌ Pthyroidgland_gly [mitochondrion] | several | - | - | -

Subsystem: Transport